One subsystem of AGORA2 Campylobacter jejuni subsp jejuni 86605, a genome-scale metabolic model of Campylobacter jejuni subsp jejuni 86605, version 2.01: 12 reactions and 11 genes.

1. acyl-carrier protein synthase, EC 2.7.8.7
   apoprotein + CoA → acyl carrier protein + H+ + adenosine 3,5-bismonophosphate(4-)  (cytosol)
   Genes: CJE13_RS02970

2. ATP:Pantothenate 4-Phosphotransferase, EC 2.7.1.33
   ATP + pantetheine ⇌ ADP + H+ + Pantetheine 4-phosphate  (cytosol)
   Genes: 889219.3.18_9.peg

3. Phosphopantetheine Adenylyltransferase (Ec 2.7.7.3)
   ATP + H+ + Pantetheine 4-phosphate → Dephospho-CoA + Diphosphate  (cytosol)
   Genes: 889219.3.1505_15.peg

4. Dephospho Coenzyme A Kinase, EC 2.7.1.24
   ATP + Dephospho-CoA → ADP + CoA + H+  (cytosol)
   Genes: 889219.3.1398_12.peg

5. 2 dehydropantoate formaldehyde lyase 3 methyl 2 oxobutanoate forming
   2-Dehydropantoate ⇌ 3-methyl-2-oxobutanoate + formaldehyde  (cytosol)
   Genes: CJE13_RS04025

6. 3-methyl-2-oxobutanoate hydroxymethyltransferase, EC 2.1.2.11
   3-methyl-2-oxobutanoate + H2O + 5,10-Methylenetetrahydrofolate → 2-Dehydropantoate + 5,6,7,8-Tetrahydrofolate  (cytosol)
   Genes: 889219.3.526.peg

7. 2 dehydropantoate 2 reductase, EC 1.1.1.169
   2-Dehydropantoate + H+ + NADPH ⇌ NADP+ + (R)-Pantoate  (cytosol)
   Genes: WP_002874285.1 or CJE13_RS04600

8. pantothenate synthase, EC 6.3.2.1
   beta-alanine + ATP + (R)-Pantoate → AMP + H+ + (R)-Pantothenate + Diphosphate  (cytosol)
   Genes: 889219.3.525.peg

9. Pantothenate Kinase, EC 2.7.1.33
   ATP + (R)-Pantothenate → D-4-Phosphopantothenate + ADP + H+  (cytosol)
   Genes: 889219.3.18_9.peg

10. Phosphopantothenate-Cysteine Ligase, EC 6.3.2.-, 6.3.2.5
   D-4-Phosphopantothenate + ATP + L-cysteine → N-((R)-4-Phosphopantothenoyl)-L-cysteine + AMP + H+ + Diphosphate  (cytosol)
   Genes: CJE13_RS08135

11. Phosphopantothenoylcysteine Decarboxylase, EC 4.1.1.36
   N-((R)-4-Phosphopantothenoyl)-L-cysteine + H+ → CO2 + Pantetheine 4-phosphate  (cytosol)
   Genes: 889219.3.60.peg

12. (R)-4-Phosphopantothenate:L-Cysteine Ligase Ec:6.3.2.5
   D-4-Phosphopantothenate + CTP + L-cysteine → N-((R)-4-Phosphopantothenoyl)-L-cysteine + CMP + H+ + Diphosphate  (cytosol)
   Genes: 889219.3.60.peg

Subsystem: CoA synthesis